Histidine metabolism in Bacillus subtilis subsp. subtilis str. 168
Subsystem of Bacillus subtilis 168 iYO844; starch-helper test configuration (mifne/co-cultivation-metabolic-atlas), a genome-scale metabolic model of Bacillus subtilis subsp. subtilis str. 168. It holds 9 reactions and 8 genes.
The model file names no subsystems; reactions are grouped by the subsystem or pathway that their identifiers have in BiGG, VMH, KEGG or MetaCyc, so a group may be only a fragment of its pathway.

- Allantoate + H2O ⇌ (-)-Ureidoglycolate + Urea in the cytosol. Allantoate amidinohydrolase  reversible (EC 3.5.3.4), no gene assigned.
- H2O + L-Histidinol phosphate → L-Histidinol + Phosphate in the cytosol. Histidinol-phosphatase (EC 3.1.3.15), encoded by hisK [BSU29620].
- H2O + L-Histidinol + 2 NAD+ → 3 H+ + L-Histidine + 2 NADH in the cytosol. Histidinol dehydrogenase (EC 1.1.1.23), encoded by hisD [BSU34910].
- L-Histidine ⇌ Ammonium + Urocanate in the cytosol. Histidase r (EC 4.3.1.3), encoded by hutH [BSU39350].
- H2O + Urocanate → 4-Imidazolone-5-propanoate in the cytosol. Urocanase (EC 4.2.1.49), encoded by hutU [BSU39360].
- 1-(5-Phosphoribosyl)-5-[(5-phosphoribosylamino)methylideneamino]imidazole-4-carboxamide ⇌ 5-[(5-phospho-1-deoxyribulos-1-ylamino)methylideneamino]-1-(5-phosphoribosyl)imidazole-4-carboxamide in the cytosol. 1-(5-phosphoribosyl)-5-[(5-phosphoribosylamino)methylideneamino)imidazole-4-carboxamide isomerase (EC 5.3.1.16), encoded by hisA [BSU34880].
- ATP + Alpha-D-Ribose 5-phosphate ⇌ AMP + H+ + 5-Phospho-alpha-D-ribose 1-diphosphate in the cytosol. Phosphoribosylpyrophosphate synthetase (EC 2.7.6.1), encoded by prs [BSU00510].
- ATP + 5-Phospho-alpha-D-ribose 1-diphosphate ⇌ Diphosphate + 1-(5-Phosphoribosyl)-ATP in the cytosol. ATP phosphoribosyltransferase (EC 2.4.2.17), encoded by hisG [BSU34920].
- H2O + 1-(5-Phosphoribosyl)-ATP → H+ + Diphosphate + 1-(5-Phosphoribosyl)-AMP in the cytosol. Phosphoribosyl-ATP pyrophosphatase (EC 3.6.1.31), encoded by hisIE [BSU34860].

Genes: hisG, hutH, hisD, hisK, hisIE, hisA, prs, hutU